A KEGG organism pathway
Organism: Buchnera aphidicola USDA (Myzus persicae) (Prokaryotes > Bacteria > Enterobacteria > Buchnera)
The steps and any description are KEGG's general ones. This genome's genes are matched to them by orthology.

Reactions
D-Fructose 6-phosphate => D-Fructose 1,6-bisphosphate. ATP + D-Fructose 6-phosphate <=> ADP + D-Fructose 1,6-bisphosphate (R00756, EC 2.7.1.11). Catalysed by 6-phosphofructokinase 1: pfka (BUMPUSDA_CDS00291).
D-Fructose 1,6-bisphosphate <=> D-Glyceraldehyde 3-phosphate. D-Fructose 1,6-bisphosphate <=> Glycerone phosphate + D-Glyceraldehyde 3-phosphate (R01068, EC 4.1.2.13). Catalysed by fructose-bisphosphate aldolase, class II: fba (BUMPUSDA_CDS00148).
D-Glyceraldehyde 3-phosphate <=> Glycerone phosphate (R01015, EC 5.3.1.1). Catalysed by triosephosphate isomerase (TIM): tpia (BUMPUSDA_CDS00289).
D-Fructose 1-phosphate <=> Glycerone phosphate + D-Glyceraldehyde (R02568, EC 4.1.2.13). Catalysed by fructose-bisphosphate aldolase, class II: fba.
D-Mannitol 1-phosphate <=> D-Fructose 6-phosphate. D-Mannitol 1-phosphate + NAD+ <=> D-Fructose 6-phosphate + NADH + H+ (R00758, EC 1.1.1.17). Catalysed by mannitol-1-phosphate 5-dehydrogenase: mtld (BUMPUSDA_CDS00034).
Mannitol => D-Mannitol 1-phosphate. Protein N(pi)-phospho-L-histidine + Mannitol <=> Protein histidine + D-Mannitol 1-phosphate (R02704, EC 2.7.1.197). Catalysed by mannitol PTS system EIICBA or EIICB component: mtla (BUMPUSDA_CDS00033).

Name of this pathway: Fructose and mannose metabolism - Buchnera aphidicola USDA (Myzus persicae)
KEGG pathway bapu00051
Class: Metabolism > Carbohydrate metabolism
